queuosine biosynthesis in an organism or community that the file does not name
Subsystem of bin_017 (David-Lee86/min-com-choc), a genome-scale metabolic model of an organism or community that the file does not name. It holds 4 reactions and 8 genes.

1. queuine:NADP+ oxidoreductase (RXN0-4022)
   preQ0 + 2 NADPH + 3 H+ => preQ1 + 2 NADP+  (cytosol)
   Genes: bin_017_contig6_759304_759792_+

2. Q-insertase (RXN0-1321)
   a guanine34 in tRNA + preQ1 => a 7-aminomethyl-7-deazaguanosine34 in tRNA + guanine  (cytosol)
   Genes: (bin_017_contig4_37651_38349_-) or (bin_017_contig4_37172_37651_-)

3. S-adenosylmethionine:tRNA ribosyltransferase-isomerase (RXN0-1342)
   S-adenosyl-L-methionine + a 7-aminomethyl-7-deazaguanosine34 in tRNA => an epoxyqueuosine34 in tRNA + adenine + L-methionine + H+  (cytosol)
   Genes: (bin_017_contig4_38346_38711_-) or (bin_017_contig4_38771_39388_-) or (bin_017_contig3_28315_28536_+) or (bin_017_contig3_28037_28276_+)

4. RXN-12104
   an epoxyqueuosine34 in tRNA + a reduced two electron carrier => a queuosine34 in tRNA + an oxidized electron carrier + H2O  (cytosol)
   Genes: bin_017_contig4_33296_34354_-

Genes: bin_017_contig6_759304_759792_+, bin_017_contig4_37651_38349_-, bin_017_contig4_37172_37651_-, bin_017_contig4_33296_34354_-, bin_017_contig4_38346_38711_-, bin_017_contig4_38771_39388_-, bin_017_contig3_28315_28536_+, bin_017_contig3_28037_28276_+